# Nucleotide excision repair - Serratia sp. MYb239
KEGG pathway serm03420
Organism: Serratia sp. MYb239 (Prokaryotes > Bacteria > Enterobacteria > Serratia)
The steps and any description are KEGG's general ones. This genome's genes are matched to them by orthology.
Class: Genetic Information Processing > Replication and repair

[Genes]
  CLM71_09195: transcription-repair coupling factor [K03723; EC 5.6.2.4]
  CLM71_21460: excinuclease ABC subunit A [K03701]
  CLM71_06035: excinuclease ABC subunit B [K03702]
  uvrC (CLM71_08520): excinuclease ABC subunit C [K03703]
  CLM71_00860: DNA helicase II [K03657; EC 5.6.2.4]
  CLM71_23440: DNA polymerase I [K02335; EC 2.7.7.7]
  CLM71_23320: NAD-dependent DNA ligase LigB [K01972; EC 6.5.1.2]
  ligA (CLM71_17045): DNA ligase (NAD(+)) LigA [K01972; EC 6.5.1.2]
